Arginine and Proline Metabolism in an organism or community that the file does not name
Subsystem of target_model_Cluster09_nrps_t1pks (kaist-sbml/gem), a genome-scale metabolic model of an organism or community that the file does not name. It holds 35 reactions and 68 genes.

1. L-4-hydroxyglutamate semialdehyde dehydrogenase, EC 1.2.1, 1.2.1.88
   H2O + NAD+ + L-4-Hydroxyglutamate semialdehyde -> 2 H+ + L-erythro-4-Hydroxyglutamate + NADH  (cytoplasm)
   Genes: SAP1_RS33980 or SAP1_RS14230

2. L-erythro-4-Hydroxyglutamate:2-oxoglutarate aminotransferase, EC 2.6.1.23
   2-Oxoglutarate + L-erythro-4-Hydroxyglutamate -> 4-Hydroxy-2-oxoglutarate + L-Glutamate  (cytoplasm)
   Genes: SAP1_RS17065 or SAP1_RS23410 or SAP1_RS25410 or SAP1_RS10605

3. 2-dehydro-3-deoxy-phosphogluconate aldolase, EC 4.1.3.16, 4.1.3.42
   4-Hydroxy-2-oxoglutarate <-> Glyoxylate + Pyruvate  (cytoplasm)
   Genes: SCO0852 or SAP1_RS30375 or SCO3495

4. N-acetylglutamate synthase, EC 2.3.1.1
   Acetyl-CoA + L-Glutamate -> CoA + H+ + N-Acetyl-L-glutamate  (cytoplasm)
   Genes: SAP1_RS34830

5. acetylglutamate kinase, EC 2.7.2.8
   N-Acetyl-L-glutamate + ATP -> ADP + N-Acetyl-L-glutamyl 5-phosphate  (cytoplasm)
   Genes: SAP1_RS34835

6. N-acetyl-g-glutamyl-phosphate reductase, EC 1.2.1.38
   NADP+ + N-Acetyl-L-glutamate 5-semialdehyde + Phosphate <-> N-Acetyl-L-glutamyl 5-phosphate + NADPH + H+  (cytoplasm)
   Genes: SAP1_RS34825

7. ornithine transacetylase, EC 2.3.1.35
   N2-Acetyl-L-ornithine + L-Glutamate <-> Ornithine + N-Acetyl-L-glutamate  (cytoplasm)
   Genes: SAP1_RS34830

8. ornithine carbamoyltransferase (irreversible)
   Carbamoyl phosphate + Ornithine -> Phosphate + H+ + L-Citrulline  (cytoplasm)
   Genes: SAP1_RS12165

9. argininosuccinate synthase, EC 6.3.4.5
   L-Citrulline + L-Aspartate + ATP -> Diphosphate + AMP + N(omega)-(L-Arginino)succinate + H+  (cytoplasm)
   Genes: SAP1_RS34900 or SAP1_RS04485

10. argininosuccinate lyase, EC 4.3.2.1
   N(omega)-(L-Arginino)succinate <-> Fumarate + L-Arginine  (cytoplasm)
   Genes: SAP1_RS34905

11. Arginine Deiminase
   L-Arginine + H2O -> L-Citrulline + Ammonium  (cytoplasm)
   Genes: SAP1_RS12170

12. Ornithine Decarboxylase, EC 4.1.1.17
   Ornithine + H+ -> Putrescine + CO2  (cytoplasm)
   Genes: SCO6035

13. Putrescine Transaminase, EC 2.6.1.29, 2.6.1.82
   Putrescine + 2-Oxoglutarate -> L-Glutamate + 4-Aminobutanal  (cytoplasm)
   Genes: SAP1_RS23595 or SAP1_RS11990 or SAP1_RS10325 or SAP1_RS36625 or SAP1_RS17755 or SAP1_RS13505 or SAP1_RS34840 or SAP1_RS08745 or SAP1_RS32985 or SAP1_RS13645 or SAP1_RS36875

14. Aminobutyraldehyde dehydrogenase, EC 1.2.1.-, 1.2.1.19, 1.2.1.3
   H2O + NAD+ + 4-Aminobutanal -> NADH + 2 H+ + 4-Aminobutanoate  (cytoplasm)
   Genes: SAP1_RS17825 or SAP1_RS33980 or SAP1_RS06455 or SAP1_RS13545 or SAP1_RS13635 or SAP1_RS27635 or SAP1_RS35785 or SAP1_RS30250 or SAP1_RS04430 or SAP1_RS24095 or SAP1_RS17380 or SAP1_RS08625 or SAP1_RS19705 or SAP1_RS36740 or SAP1_RS13490 or SAP1_RS34645 or SAP1_RS36865 or SAP1_RS25945 or SAP1_RS36965

15. 4-aminobutyrate transaminase, EC 2.6.1.19
   2-Oxoglutarate + 4-Aminobutanoate -> Succinic semialdehyde + L-Glutamate  (cytoplasm)
   Genes: SAP1_RS23595 or SAP1_RS11990 or SAP1_RS10325 or SAP1_RS36625 or SAP1_RS17755 or SAP1_RS13505 or SAP1_RS12905 or SAP1_RS34840 or SAP1_RS08745 or SAP1_RS13645 or SAP1_RS36875

16. acetylornithine transaminase, EC 2.6.1.11
   2-Oxoglutarate + N2-Acetyl-L-ornithine <-> N-Acetyl-L-glutamate 5-semialdehyde + L-Glutamate  (cytoplasm)
   Genes: SAP1_RS11990 or SAP1_RS10325 or SAP1_RS36625 or SAP1_RS17755 or SAP1_RS13505 or SAP1_RS12905 or SAP1_RS34840 or SAP1_RS08745 or SAP1_RS32985 or SAP1_RS13645 or SAP1_RS36875

17. glutamate 5-kinase, EC 2.7.2.11
   L-Glutamate + ATP -> L-Glutamate 5-phosphate + ADP  (cytoplasm)
   Genes: SAP1_RS28305

18. glutamate-5-semialdehyde dehydrogenase, EC 1.2.1.41
   NADPH + L-Glutamate 5-phosphate + H+ -> NADP+ + L-Glutamate 5-semialdehyde + Phosphate  (cytoplasm)
   Genes: SAP1_RS28315

19. L-glutamate 5-semialdehyde dehydratase (spontaneous)
   L-Glutamate 5-semialdehyde -> H2O + 1-Pyrroline-5-carboxylate + H+  (cytoplasm)
   Genes: none (spontaneous)

20. 1-pyrroline-5-carboxylate dehydrogenase, EC 1.2.1.88, 1.5.1.12
   2 H2O + 1-Pyrroline-5-carboxylate + NAD+ -> L-Glutamate + NADH + H+  (cytoplasm)
   Genes: SAP1_RS33980 or SAP1_RS14230

21. pyrroline-5-carboxylate reductase, EC 1.5.1.2
   1-Pyrroline-5-carboxylate + 2 H+ + NADPH -> L-Proline + NADP+  (cytoplasm)
   Genes: SAP1_RS24465

22. L-Glutamate 5-semialdehyde:NAD+ oxidoreductase, EC 1.2.1.88, 1.5.1.12
   H2O + NAD+ + L-Glutamate 5-semialdehyde -> NADH + L-Glutamate + 2 H+  (cytoplasm)
   Genes: SAP1_RS33980 or SAP1_RS14230

23. succinate-semialdehyde dehydrogenase (NADP), EC 1.2.1.16, 1.2.1.79
   H2O + Succinic semialdehyde + NADP+ -> NADPH + Succinate + 2 H+  (cytoplasm)
   Genes: SAP1_RS17825 or SAP1_RS33980 or SAP1_RS06455 or SAP1_RS13545 or SAP1_RS13635 or SAP1_RS27635 or SAP1_RS35785 or SAP1_RS30250 or SAP1_RS04430 or SAP1_RS24095 or SAP1_RS17380 or SAP1_RS08625 or SAP1_RS19705 or SAP1_RS36740 or SAP1_RS13490 or SAP1_RS34645 or SAP1_RS36865 or SAP1_RS25945 or SAP1_RS36965 or SAP1_RS17825 or SAP1_RS33980 or SAP1_RS06455 or SAP1_RS13545 or SAP1_RS13635 or SAP1_RS27635 or SAP1_RS35785 or SAP1_RS30250 or SAP1_RS04430 or SAP1_RS24095 or SAP1_RS17380 or SAP1_RS08625 or SAP1_RS19705 or SAP1_RS36740 or SAP1_RS13490 or SAP1_RS34645 or SAP1_RS36865 or SAP1_RS25945 or SAP1_RS36965

24. ornithine transaminase, EC 2.6.1.13
   Ornithine + 2-Oxoglutarate -> L-Glutamate + L-Glutamate 5-semialdehyde  (cytoplasm)
   Genes: SAP1_RS23595 or SAP1_RS11990 or SAP1_RS10325 or SAP1_RS36625 or SAP1_RS17755 or SAP1_RS13505 or SAP1_RS12905 or SAP1_RS34840 or SAP1_RS08745 or SAP1_RS32985 or SAP1_RS13645 or SAP1_RS36875

25. adenosylmethionine decarboxylase, EC 4.1.1.50
   S-Adenosyl-L-methionine + H+ -> S-Adenosylmethioninamine + CO2  (cytoplasm)

26. aminopropylcadaverine synthase, EC 2.5.1, 2.5.1.16
   1,5-Diaminopentane + S-Adenosylmethioninamine -> N-3-aminopropyl-1,5-diaminopentane + H+ + 5-Methylthioadenosine  (cytoplasm)
   Genes: SAP1_RS23425

27. methylthioadenosine nucleosidase, EC 3.2.2.16, 3.2.2.9
   5-Methylthioadenosine + H2O -> Adenine + 5-Methylthio-D-ribose  (cytoplasm)
   Genes: SCO5431

28. agmatine deiminase
   Agmatine + H2O -> Ammonium + N-Carbamoylputrescine  (cytoplasm)
   Genes: SAP1_RS14190

29. N-carbamoylputrescine amidase
   H2O + 2 H+ + N-Carbamoylputrescine -> Putrescine + CO2 + Ammonium  (cytoplasm)
   Genes: SAP1_RS10330 or SAP1_RS10315

30. agmatinase, EC 3.5.3.11
   H2O + Agmatine -> Putrescine + Urea  (cytoplasm)
   Genes: SAP1_RS27340

31. urease, EC 3.5.1.5
   Urea + H2O + 2 H+ -> CO2 + 2 Ammonium  (cytoplasm)
   Genes: (SAP1_RS36595 and SAP1_RS14195 and SAP1_RS36590 and SAP1_RS36585) or (SAP1_RS14200 and SAP1_RS36595 and SAP1_RS14195)

32. aminopeptidase (pro-gly)
   L-Prolinylglycine + H2O -> L-Proline + Glycine  (cytoplasm)
   Genes: SAP1_RS27910 or SAP1_RS19560 or SAP1_RS32060 or SAP1_RS27990 or SAP1_RS27910 or SAP1_RS19560 or SAP1_RS32060 or SAP1_RS27990

33. carbamoyl-phosphate synthase (glutamine-hydrolysing), EC 6.3.5.5
   H2O + Bicarbonate + 2 ATP + L-Glutamine -> 2 ADP + L-Glutamate + Carbamoyl phosphate + 2 H+ + Phosphate  (cytoplasm)
   Genes: SAP1_RS35390 and SAP1_RS35385

34. L-hydroxyproline reductase (NADP), EC 1.5.1.12, 1.5.1.2
   L-1-Pyrroline-3-hydroxy-5-carboxylate + NADPH + 2 H+ -> NADP+ + trans-4-Hydroxy-L-proline  (cytoplasm)
   Genes: SAP1_RS24465

35. L-1-pyrroline-3-hydroxy-5-carboxylate dehydrogenase, EC 1.2.1.88, 1.5.1, 1.5.1.12
   2 H2O + L-1-Pyrroline-3-hydroxy-5-carboxylate + NAD+ -> NADH + H+ + L-erythro-4-Hydroxyglutamate  (cytoplasm)
   Genes: SAP1_RS33980 or SAP1_RS14230